One subsystem of Path2Models BMID000000140810, a genome-scale metabolic model of Vibrio cholerae O1 str. 2010EL-1786: 4 reactions and 2 genes.
The model assigns no subsystems; reactions are grouped by the KEGG pathway of their KEGG reaction, so a group may be only a fragment of its pathway. Arrows are two-way because the pipeline did not curate directions.

- glycerone phosphate ⇌ D-glyceraldehyde 3-phosphate in the intracellular. D-glyceraldehyde-3-phosphate aldose-ketose-isomerase (EC 5.3.1.1), encoded by Vch1786_I2163.
- H2O + 1D-myo-inositol 3-phosphate(2-) ⇌ myo-inositol + phosphate in the intracellular. 1D-myo-Inositol 3-phosphate phosphohydrolase (EC 3.1.3.25), encoded by Vch1786_I0251.
- H2O + 1D-myo-inositol 4-phosphate(2-) ⇌ myo-inositol + phosphate in the intracellular. 1D-myo-Inositol 4-phosphate phosphohydrolase (EC 3.1.3.25), encoded by Vch1786_I0251.
- H2O + 1D-myo-inositol 1-phosphate(2-) ⇌ myo-inositol + phosphate in the intracellular. 1D-myo-Inositol 1-phosphate phosphohydrolase (EC 3.1.3.25), encoded by Vch1786_I0251.

Subsystem: Inositol phosphate metabolism